Organism: Saccharomyces cerevisiae
Category: Metabolite Pathway / Metabolic

Summary:
The biosynthesis of cardiolipin (CL) begins in the endoplasmic reticulum. Glycerone phosphate interacts with an NADPH resulting in the release of NADP and glycerol 3-phosphate. Glycerol 3-phosphate reacts with glycerol-3-phosphate O-acyltransferase resulting in the release of 1-acyl-sn-glycerol 3-phosphate (lysophosphatidic acid or LysoPA). The resulting compound reacts with an acyl-CoA via lysophosphatidate acyltransferase, resulting in the release of a phosphatidic acid (PA or 1,2-diacyl-sn-glycerol 3-phosphate). Phosphatidic acid is transported to the mitochondrial outer membrane. Once in, it gets transported into the mitochondrial inner membrane. The phosphatidic acid reacts with cytidine triphosphate through a phosphatidate cytidyltransferase resulting in the release of a CDP-diacylglycerol (CDP-DG). The resulting compound reacts with a glycerol 3-phosphate through a CDP-diacylglycerol-glycerol-3-phosphate 3-phosphatidyltransferase resulting in the release of cytidine monophosphate and phosphatidylglycerophosphate (PGP). PGP reacts with phosphatidylglycerophosphatase GEP4 resulting in the release of phosphatidylglycerol (PG). PG reacts with a CDP-DG through a cardiolipin synthase resulting in the release of CL and cytidine monophosphate. Cardiolipin remodelling begins with the removal of an acyl chain to form 1-monolysocardiolipin (1-MLCL) via the lipase Cld1p. This is followed by the enzyme Taz1p transferring an acyl chain from a phospholipid (e.g. phosphatidylcholine) to reform cardiolipin.

Proteins:
Glycerol-3-phosphate O-acyltransferase 2 (GPT2, P36148); Glycerol-3-phosphate O-acyltransferase 1 (SCT1, P32784); acyl-CoA:lyso-phospholipid acyltransferase (ALE1, Q08548); Probable 1-acyl-sn-glycerol-3-phosphate acyltransferase (SLC1, P33333); Lipase 4 (TGL4, P36165); Lysophosphatidic acid:oleoyl-CoA acyltransferase 1 (LOA1, Q06508); Lipase 5 (TGL5, Q12043); CDP-diacylglycerol--glycerol-3-phosphate 3-phosphatidyltransferase (PGS1, P25578); Phosphatidate cytidylyltransferase, mitochondrial (TAM41, P53230); Phosphatidylglycerophosphatase GEP4, mitochondrial (GEP4, P38812); Protein UPS1, mitochondrial (UPS1, Q05776); Mitochondrial distribution and morphology protein 34 (MDM34, P53083); Phosphatidate cytidylyltransferase (CDS1, P38221); Mitochondrial distribution and morphology protein 35 (MDM35, O60200); Maintenance of mitochondrial morphology protein 1 (MMM1, P41800); Mitochondrial distribution and morphology protein 10 (MDM10, P18409); Mitochondrial distribution and morphology protein 12 (MDM12, Q92328); Cardiolipin synthase (CMP-forming) (CRD1, Q07560); lipase Cldp1 (CENPK1137D_3078, N1P9W4); transacylase Taz1p (CENPK1137D_1833, N1NWI7)

Metabolites:
(2E)-Hexadecenoyl-CoA; 1-MLCL(0:0/16:0/16:0/16:0); 1-palmitoylglycerol 3-phosphate; 2-MLCL(16:0/16:0/16:0/0:0); CDP-DG(10:0/16:1(11Z)); CDP-DG(16:1(11Z)/26:0); CL(10:0/16:1(11Z)/16:1(11Z)/26:0); Coenzyme A; Cytidine monophosphate; Cytidine triphosphate; Glycerol 3-phosphate; Glycerone phosphate; Hydrogen Ion; NADP; NADPH; PA(10:0/16:1(11Z)); PG(16:0/16:0); PGP(16:0/16:0); Palmityl-CoA; Phosphate; Pyrophosphate; Water

Reactions:
1. Hydrogen Ion + Glycerone phosphate + NADPH => NADP + Glycerol 3-phosphate
2. (2E)-Hexadecenoyl-CoA + Glycerol 3-phosphate => Coenzyme A + 1-palmitoylglycerol 3-phosphate; enzyme: Glycerol-3-phosphate O-acyltransferase (GPT2, SCT1)
3. Palmityl-CoA + 1-palmitoylglycerol 3-phosphate => Coenzyme A + PA(10:0/16:1(11Z)); enzyme: oleoyl-CoA: lysophosphatidate acyltransferase (LOA1, ALE1, TGL4, SLC1, TGL5)
4. Transport: PA(10:0/16:1(11Z)) [Endoplasmic Reticulum] => PA(10:0/16:1(11Z)) [Mitochondrial Outer Membrane]; transporter: ERMES COMPLEX (MMM1, MDM12, MDM10, MDM34)
5. Transport: PA(10:0/16:1(11Z)) [Mitochondrial Outer Membrane] => PA(10:0/16:1(11Z)) [Inner Membrane]; transporter: Ups1/Mdm35p heterodimer (UPS1, MDM35)
6. PA(10:0/16:1(11Z)) + Cytidine triphosphate + Hydrogen Ion => Pyrophosphate + CDP-DG(10:0/16:1(11Z)); enzyme: Phosphatidate cytidylyltransferase (CDS1, TAM41); EC 2.7.7.41
7. CDP-DG(10:0/16:1(11Z)) + Glycerol 3-phosphate => Cytidine monophosphate + PGP(16:0/16:0) + Hydrogen Ion; enzyme: CDP-diacylglycerol--glycerol-3-phosphate 3-phosphatidyltransferase (PGS1); EC 2.7.8.5
8. Water + PGP(16:0/16:0) => PG(16:0/16:0) + Phosphate; enzyme: Phosphatidylglycerophosphatase GEP4, mitochondrial (GEP4); EC 3.1.3.27
9. PG(16:0/16:0) + CDP-DG(16:1(11Z)/26:0) => Cytidine monophosphate + Hydrogen Ion + CL(10:0/16:1(11Z)/16:1(11Z)/26:0); enzyme: Cardiolipin synthase (CMP-forming) (CRD1); EC 2.7.8.41
10. CL(10:0/16:1(11Z)/16:1(11Z)/26:0) => CL(10:0/16:1(11Z)/16:1(11Z)/26:0) (the change is not specified)
11. CL(10:0/16:1(11Z)/16:1(11Z)/26:0) => 1-MLCL(0:0/16:0/16:0/16:0); enzyme: lipase Cldp1 (CENPK1137D_3078)
12. 1-MLCL(0:0/16:0/16:0/16:0) => 2-MLCL(16:0/16:0/16:0/0:0)
13. 2-MLCL(16:0/16:0/16:0/0:0) => 2-MLCL(16:0/16:0/16:0/0:0) (the change is not specified)
14. 2-MLCL(16:0/16:0/16:0/0:0) => CL(10:0/16:1(11Z)/16:1(11Z)/26:0); enzyme: transacylase Taz1p (CENPK1137D_1833)

References:
PMID 8196651, PMID 7961476, PMID 15210723, PMID 7476212, PMID 8789261, PMID 9169874, PMID 11544256, PMID 8196765, PMID 24374639, PMID 7608137, PMID 1332308, PMID 8972579, PMID 8203164

Pathway: Cardiolipin Biosynthesis CL(10:0/16:1(11Z)/16:1(11Z)/26:0) (SMP0004541, PW005339)